# Cardiolipin Biosynthesis CL(22:5(4Z,7Z,10Z,13Z,16Z)/18:4(6Z,9Z,12Z,15Z)/22:5(7Z,10Z,13Z,16Z,19Z)/18:2(9Z,12Z)) (SMP0708667)

Organism: Rattus norvegicus
Category: Metabolite Pathway / Metabolic

## Description
Cardiolipin (CL) is an important component of the inner mitochondrial membrane where it constitutes about 20% of the total lipid composition. It is essential for the optimal function of numerous enzymes that are involved in mitochondrial energy metabolism (Wikipedia). Cardiolipin biosynthesis occurs mainly in the mitochondria, but there also exists an alternative synthesis route for CDP-diacylglycerol that takes place in the endoplasmic reticulum. This second route may supplement this pathway. All membrane-localized enzymes are coloured dark green in the image. First, dihydroxyacetone phosphate (or glycerone phosphate) from glycolysis is used by the cytosolic enzyme glycerol-3-phosphate dehydrogenase [NAD(+)] to synthesize sn-glycerol 3-phosphate. Second, the mitochondrial outer membrane enzyme glycerol-3-phosphate acyltransferase esterifies an acyl-group to the sn-1 position of sn-glycerol 3-phosphate to form 1-acyl-sn-glycerol 3-phosphate (lysophosphatidic acid or LPA). Third, the enzyme 1-acyl-sn-glycerol-3-phosphate acyltransferase converts LPA into phosphatidic acid (PA or 1,2-diacyl-sn-glycerol 3-phosphate) by esterifying an acyl-group to the sn-2 position of the glycerol backbone. PA is then transferred to the inner mitochondrial membrane to continue cardiolipin synthesis. Fourth, magnesium-dependent phosphatidate cytidylyltransferase catalyzes the conversion of PA into CDP-diacylglycerol. Fifth, CDP-diacylglycerol--glycerol-3-phosphate 3-phosphatidyltransferase synthesizes phosphatidylglycerophosphate (PGP). Sixth, phosphatidylglycerophosphatase and protein-tyrosine phosphatase dephosphorylates PGP to form phosphatidylglycerol (PG). Last, cardiolipin synthase catalyzes the synthesis of cardiolipin by transferring a phosphatidyl group from a second CDP-diacylglycerol to PG. It requires a divalent metal cation cofactor.

## References
PMID 15057822, PMID 22673903, PMID 15489334, PMID 15632090